Rpom_02 (C-CoMP-STC/rpom-fba): Purine metabolism
Organism: an organism or community that the file does not name
17 reactions.
The model file names no subsystems; reactions are grouped by the subsystem or pathway that their identifiers have in BiGG, VMH, KEGG or MetaCyc, so a group may be only a fragment of its pathway.

reaction | equation | compartment | EC | gene rule | PMID
ADENYLATECYC-RXN: ATP pyrophosphate-lyase (cyclizing) | ATP <=> cyclic-AMP + diphosphate | cytosol | 4.6.1.1 | - | -
ATPASE-RXN: ATP phosphohydrolase (protein-secreting) | ATP + H2O => ADP + H+ + phosphate | cytosol | 3.6.1.15 | - | -
CARBAMATE-KINASE-RXN: ATP:carbamate phosphotransferase | ammonium + ATP + hydrogencarbonate <=> ADP + carbamoyl phosphate + H+ + H2O | cytosol | 2.7.2.2 | - | -
DGTPTRIPHYDRO-RXN: dGTP triphosphohydrolase | dGTP + H2O => 2'-deoxyguanosine + triphosphate + H+ | cytosol | 3.1.5.1 | - | -
GMP-SYN-NH3-RXN: Xanthosine-5'-phosphate:ammonia ligase (AMP-forming) | ammonium + ATP + XMP => AMP + GMP + diphosphate + 2 H+ | cytosol | - | - | -
GUANYLCYC-RXN: GTP pyrophosphate-lyase (cyclizing) | GTP => cyclic-GMP + diphosphate | cytosol | 4.6.1.2 | - | -
RXN-14064: 2',3'-Cyclic GMP 3'-nucleotidohydrolase | guanosine 2',3'-cyclic monophosphate + H2O => guanosine 3'-monophosphate + H+ | cytosol | 3.1.4.16 | - | -
RXN-14124: Guanosine 3'-phosphate phosphohydrolase | guanosine 3'-monophosphate + H2O => guanosine + phosphate | cytosol | 3.1.3.6 | - | -
RXN-14113: 2',3'-Cyclic AMP 3'-nucleotidohydrolase | adenosine 2',3'-cyclic monophosphate + H2O => adenosine 3'-monophosphate + H+ | cytosol | 3.1.4.16 | - | -
RXN-14126: 3'-Adenosine monophosphate phosphohydrolase | adenosine 3'-monophosphate + H2O => adenosine + phosphate | cytosol | 3.1.3.6 | - | -
RXN-14120: ATP:nucleoside-diphosphate phosphatransferase | ATP + IDP <=> ADP + ITP | cytosol | 2.7.4.6 | - | -
RXN0-6382: Inosine 5'-triphosphate pyrophosphohydrolase | ITP + H2O <=> IMP + diphosphate + H+ | cytosol | 3.6.1.66 | - | -
RXN-14140: Guanosine 5'-triphosphate pyrophosphohydrolase | GTP + H2O => GMP + diphosphate + H+ | cytosol | 3.6.1.9 | - | -
RXN-14228: ATP:nucleoside-diphosphate phosphatransferase | ATP + dIDP <=> ADP + dITP | cytosol | 2.7.4.6 | - | -
RXN-14270: 1-(5'-Phosphoribosyl)-5-amino-4-imidazolecarboxamide:pyrophosphate | 5-amino-4-imidazolecarboxyamide + 5-phospho-alpha-D-ribose 1-diphosphate => 5-amino-1-(5-phospho-D-ribosyl)imidazole-4-carboxamide + diphosphate | cytosol | 2.4.2.7 | - | -
RXN0-385: 2'-Deoxyguanosine 5'-triphosphate pyrophosphohydrolase | dGTP + H2O => dGMP + diphosphate + H+ | cytosol | 3.6.1.9 | - | -
RXN0-5462: GTP phosphohydrolase (vesicle-releasing) | GTP + H2O => GDP + H+ + phosphate | cytosol | 3.6.5.1, 3.6.5.2, 3.6.5.3, 3.6.5.4, 3.6.5.5, 3.6.5.6 | - | -